output_orthofinder_from_IAI1 (PaulineGHG/aucomana): D-galactose degradation I (Leloir pathway)
Organism: an organism or community that the file does not name
4 reactions and 5 genes.

reaction | equation | compartment | EC | gene rule | PMID
galactose-1-epimerase (mutarotase) | β-D-galactopyranose <-> α-D-galactopyranose | cytosol | - | c0832 | -
galactokinase | α-D-galactopyranose + ATP <-> H+ + α-D-galactose 1-phosphate + ADP | cytosol | - | c0833 | -
phosphoglucomutase | α-D-glucopyranose 1-phosphate <-> D-glucopyranose 6-phosphate | cytosol | - | c0775 | -
putative UDP-glucose 4-epimerase | UDP-α-D-glucose <-> UDP-α-D-galactose | cytosol | - | (c2560) or (c0835) | -

Genes: c0832, c0833, c0775, c2560, c0835